# Cardiolipin Biosynthesis CL(20:2(11Z,14Z)/14:0/16:0/22:5(7Z,10Z,13Z,16Z,19Z)) (PW312835)

Organism: Mus musculus
Category: Metabolic
Propagated by homology from PW230592

## Summary
Cardiolipin (CL) is an important component of the inner mitochondrial membrane where it constitutes about 20% of the total lipid composition. It is essential for the optimal function of numerous enzymes that are involved in mitochondrial energy metabolism (Wikipedia). Cardiolipin biosynthesis occurs mainly in the mitochondria, but there also exists an alternative synthesis route for CDP-diacylglycerol that takes place in the endoplasmic reticulum. This second route may supplement this pathway. All membrane-localized enzymes are coloured dark green in the image. First, dihydroxyacetone phosphate (or glycerone phosphate) from glycolysis is used by the cytosolic enzyme glycerol-3-phosphate dehydrogenase [NAD(+)] to synthesize sn-glycerol 3-phosphate. Second, the mitochondrial outer membrane enzyme glycerol-3-phosphate acyltransferase esterifies an acyl-group to the sn-1 position of sn-glycerol 3-phosphate to form 1-acyl-sn-glycerol 3-phosphate (lysophosphatidic acid or LPA). Third, the enzyme 1-acyl-sn-glycerol-3-phosphate acyltransferase converts LPA into phosphatidic acid (PA or 1,2-diacyl-sn-glycerol 3-phosphate) by esterifying an acyl-group to the sn-2 position of the glycerol backbone. PA is then transferred to the inner mitochondrial membrane to continue cardiolipin synthesis. Fourth, magnesium-dependent phosphatidate cytidylyltransferase catalyzes the conversion of PA into CDP-diacylglycerol. Fifth, CDP-diacylglycerol--glycerol-3-phosphate 3-phosphatidyltransferase synthesizes phosphatidylglycerophosphate (PGP). Sixth, phosphatidylglycerophosphatase and protein-tyrosine phosphatase dephosphorylates PGP to form phosphatidylglycerol (PG). Last, cardiolipin synthase catalyzes the synthesis of cardiolipin by transferring a phosphatidyl group from a second CDP-diacylglycerol to PG. It requires a divalent metal cation cofactor.

## Proteins
Glycerol-3-phosphate dehydrogenase [NAD(+)], cytoplasmic (Gpd1, P13707); Glycerol-3-phosphate dehydrogenase [NAD(+)], cytoplasmic (Gpd1, Q5DTS5); 1-Acyl-sn-glycerol-3-phosphate acyltransferase epsilon (Agpat5, Q9D1E8); 1-acyl-sn-glycerol-3-phosphate acyltransferase epsilon (Agpat5, Q8CGN6); Phosphatidate cytidylyltransferase 2 (Cds2, Q99L43); Phosphatidate cytidylyltransferase 2 (Cds2, Q6NSU1); CDP-diacylglycerol--glycerol-3-phosphate 3-phosphatidyltransferase, mitochondrial (Pgs1, Q8BHF7); CDP-diacylglycerol--glycerol-3-phosphate 3-phosphatidyltransferase, mitochondrial (Pgs1, Q8R4R7); Phosphatidylglycerophosphatase and protein-tyrosine phosphatase 1 (Ptpmt1, Q66GT5); Phosphatidylglycerophosphatase and protein-tyrosine phosphatase 1 (Ptpmt1, Q9D622); Glycerol-3-phosphate acyltransferase; Cardiolipin synthase

## Genes in the diagram
Gpam, Crls1

## Metabolites
CDP-DG(16:0/22:5(7Z,10Z,13Z,16Z,19Z)); Coenzyme A; Cytidine monophosphate; Cytidine triphosphate; Dihydroxyacetone phosphate; Eicosadienoyl-CoA; Glycerol 3-phosphate; Hydrogen Ion; LysoPA(20:2(11Z,14Z)/0:0); NAD; NADH; PA(20:2(11Z,14Z)/14:0); PG(16:0/16:0); Phosphate; Pyrophosphate; Tetradecanoyl-CoA ; Water

## Reactions among these elements
1. Dihydroxyacetone phosphate + NADH => Glycerol 3-phosphate + NAD; enzyme: Glycerol-3-phosphate dehydrogenase [NAD(+)], cytoplasmic (Gpd1)
2. Eicosadienoyl-CoA + Glycerol 3-phosphate => Coenzyme A + LysoPA(20:2(11Z,14Z)/0:0); enzyme: Glycerol-3-phosphate acyltransferase (Gpam)